78344.0 (lanl/friendlyNets): Valine, leucine and isoleucine biosynthesis
Organism: Bifidobacterium pullorum subsp. gallinarum
11 reactions and 9 genes.
The model file names no subsystems; reactions are grouped by the subsystem or pathway that their identifiers have in BiGG, VMH, KEGG or MetaCyc, so a group may be only a fragment of its pathway.

1. acetyl-CoA:3-methyl-2-oxobutanoate C-acetyltransferase (thioester-hydrolysing, carboxymethyl-forming) (rxn00902_c0), EC 2.3.3.13, 4.1.3.12
   H2O + Acetyl-CoA + 3-Methyl-2-oxobutanoate -> 2-Isopropylmalate + CoA + H+  (cytosol)
   Genes: WP_033508138.1

2. 2-Isopropylmalate hydro-lyase (rxn02789_c0), EC 4.2.1.33
   2-Isopropylmalate <-> H2O + 2-Isopropylmaleate  (cytosol)
   Genes: WP_129238113.1 or WP_129238111.1 or (WP_129238111.1 and WP_129238113.1)

3. 3-Isopropylmalate hydro-lyase (rxn02811_c0), EC 4.2.1.33
   3-Isopropylmalate <-> 2-Isopropylmaleate + H2O  (cytosol)
   Genes: WP_129238113.1 or WP_129238111.1 or (WP_129238111.1 and WP_129238113.1)

4. (R)-2,3-Dihydroxy-3-methylpentanoate:NADP+ oxidoreductase (isomerizing) (rxn03435_c0), EC 1.1.1.86
   2,3-Dihydroxy-3-methylvalerate + NADP <-> (R)-3-Hydroxy-3-methyl-2-oxopentanoate + NADPH + H+  (cytosol)
   Genes: WP_043169512.1 or WP_129236704.1

5. 3-Isopropylmalate:NAD+ oxidoreductase (rxn03062_c0), EC 1.1.1.85
   NAD + 3-Isopropylmalate <-> 2-isopropyl-3-oxosuccinate + NADH + H+  (cytosol)
   Genes: WP_033510318.1

6. 2-Oxo-4-methyl-3-carboxypentanoate decarboxylation (rxn01208_c0)
   H+ + 2-isopropyl-3-oxosuccinate -> CO2 + 4MOP  (cytosol)

7. (R)-2,3-Dihydroxy-3-methylpentanoate hydro-lyase (rxn03437_c0), EC 4.2.1.9
   2,3-Dihydroxy-3-methylvalerate -> H2O + 3MOP  (cytosol)
   Genes: WP_129237799.1

8. (2R,3S)-3-methylmalate:NAD+ oxidoreductase (rxn00735_c0), EC 1.1.1.85
   NADH + CO2 + 2-Oxobutyrate <-> D-erythro-3-Methylmalate + NAD  (cytosol)
   Genes: WP_033510318.1

9. (R)-2,3-Dihydroxy-3-methylbutanoate:NADP+ oxidoreductase (isomerizing) (rxn03068_c0), EC 1.1.1.86
   NADP + 2,3-Dihydroxy-isovalerate <-> 2-Oxo-3-hydroxyisovalerate + NADPH + H+  (cytosol)
   Genes: WP_043169512.1 or WP_129236704.1

10. pyruvate:2-oxobutanoate acetaldehydetransferase (decarboxylating) (rxn08043_c0), EC 2.2.1.6
   Pyruvate + H+ + 2-Oxobutyrate -> 2-Aceto-2-hydroxybutanoate + CO2  (cytosol)
   Genes: WP_129238079.1 or ilvN

11. (S)-2-Aceto-2-hydroxybutanoate:NADP+ oxidoreductase (isomerizing) (rxn03436_c0), EC 1.1.1.86, 5.4.99.3
   2-Aceto-2-hydroxybutanoate -> (R)-3-Hydroxy-3-methyl-2-oxopentanoate  (cytosol)

Genes: WP_033508138.1, WP_043169512.1, WP_129236704.1, WP_129238113.1, WP_129238111.1, WP_033510318.1, WP_129237799.1, WP_129238079.1, ilvN